One subsystem of agita_genomic (mishakula-group/Dechloromonas_agitata_GSM), a genome-scale metabolic model of an organism or community that the file does not name: 5 reactions and 3 genes.

1. L-Cysteine hydrogen-sulfide-lyase (deaminating; pyruvate-forming), EC 4.4.1.13, 4.4.1.6, 4.4.1.8
   H2O-c0 + L-Cysteine-c0 -> H+-c0 + Pyruvate-c0 + NH3-c0 + H2S-c0  (cytosol)
   Genes: NZ_KI912532_1_3148521_3149789 or NZ_KI912532_1_89963_88911

2. L-Cystine L-Cysteine-lyase (deaminating), EC 4.4.1.13, 4.4.1.6, 4.4.1.8
   H2O-c0 + L-Cystine-c0 <-> Pyruvate-c0 + NH3-c0 + Thiocysteine-c0  (cytosol)
   Genes: NZ_KI912532_1_3148521_3149789 or NZ_KI912532_1_89963_88911

3. Cystathionine L-homocysteine-lyase (deaminating), EC 4.4.1.13, 4.4.1.6, 4.4.1.8
   H2O-c0 + Cystathionine -> Pyruvate-c0 + NH3-c0 + Homocysteine-c0  (cytosol)
   Genes: NZ_KI912532_1_3148515_3149783 or NZ_KI912532_1_89963_88911

4. Selenocystathionine L-homocysteine-lyase (deaminating), EC 4.4.1.13, 4.4.1.6, 4.4.1.8
   H2O-c0 + Selenocystathionine-c0 -> Pyruvate-c0 + NH3-c0 + Selenohomocysteine-c0  (cytosol)
   Genes: NZ_KI912532_1_3148515_3149783 or NZ_KI912532_1_89963_88911

5. L-cystathionine L-homocysteine-lyase (deaminating; pyruvate-forming), EC 4.4.1.13, 4.4.1.6, 4.4.1.8
   H2O-c0 + L-Cystathionine-c0 -> Pyruvate-c0 + NH3-c0 + Homocysteine-c0  (cytosol)
   Genes: NZ_KI912532_1_3148515_3149783 or NZ_KI912532_1_89963_88911

Genes: NZ_KI912532_1_3148521_3149789, NZ_KI912532_1_89963_88911, NZ_KI912532_1_3148515_3149783

Subsystem: glutathione-mediated detoxification II